# Cardiolipin Biosynthesis CL(16:0/16:0/22:5(4Z,7Z,10Z,13Z,16Z)/20:3(11Z,14Z,17Z)) (SMP0663976)

Organism: Rattus norvegicus
Category: Metabolite Pathway / Metabolic
Propagated by homology from SMP0223461

## Description
Cardiolipin (CL) is an important component of the inner mitochondrial membrane where it constitutes about 20% of the total lipid composition. It is essential for the optimal function of numerous enzymes that are involved in mitochondrial energy metabolism (Wikipedia). Cardiolipin biosynthesis occurs mainly in the mitochondria, but there also exists an alternative synthesis route for CDP-diacylglycerol that takes place in the endoplasmic reticulum. This second route may supplement this pathway. All membrane-localized enzymes are coloured dark green in the image. First, dihydroxyacetone phosphate (or glycerone phosphate) from glycolysis is used by the cytosolic enzyme glycerol-3-phosphate dehydrogenase [NAD(+)] to synthesize sn-glycerol 3-phosphate. Second, the mitochondrial outer membrane enzyme glycerol-3-phosphate acyltransferase esterifies an acyl-group to the sn-1 position of sn-glycerol 3-phosphate to form 1-acyl-sn-glycerol 3-phosphate (lysophosphatidic acid or LPA). Third, the enzyme 1-acyl-sn-glycerol-3-phosphate acyltransferase converts LPA into phosphatidic acid (PA or 1,2-diacyl-sn-glycerol 3-phosphate) by esterifying an acyl-group to the sn-2 position of the glycerol backbone. PA is then transferred to the inner mitochondrial membrane to continue cardiolipin synthesis. Fourth, magnesium-dependent phosphatidate cytidylyltransferase catalyzes the conversion of PA into CDP-diacylglycerol. Fifth, CDP-diacylglycerol--glycerol-3-phosphate 3-phosphatidyltransferase synthesizes phosphatidylglycerophosphate (PGP). Sixth, phosphatidylglycerophosphatase and protein-tyrosine phosphatase dephosphorylates PGP to form phosphatidylglycerol (PG). Last, cardiolipin synthase catalyzes the synthesis of cardiolipin by transferring a phosphatidyl group from a second CDP-diacylglycerol to PG. It requires a divalent metal cation cofactor.

## References
PMID 15057822, PMID 22673903, PMID 15489334, PMID 15632090